# Biosynthesis of cofactors - Marasmius oreades (fairy-ring mushroom) (part 2 of 2)
KEGG pathway more01240
Organism: Marasmius oreades (fairy-ring mushroom) (Eukaryotes > Fungi > Basidiomycetes > Agaricomycetes)
Projected from a reference pathway through KEGG orthologs, so not all of it need apply to this organism.

Siroheme biosynthesis, glutamyl-tRNA => siroheme (module M00846, partly present)
Step 7: Precorrin 2 => Sirohydrochlorin. Precorrin 2 + NAD+ <=> Sirohydrochlorin + NADH + H+ (R03947, EC 1.3.1.76). Catalysed by precorrin-2 dehydrogenase / sirohydrochlorin ferrochelatase: E1B28_008890 (66077966).
Step 8: Sirohydrochlorin => Siroheme. Siroheme + 2 H+ <=> Fe2+ + Sirohydrochlorin (R02864, EC 4.99.1.4). Catalysed by precorrin-2 dehydrogenase / sirohydrochlorin ferrochelatase: E1B28_008890.

Heme biosynthesis, bacteria, glutamyl-tRNA => coproporphyrin III => heme (module M00926, partly present)
Step 1: L-Glutamyl-tRNA(Glu) => (S)-4-Amino-5-oxopentanoate. Reaction R04109. No gene is listed for this step.
Step 2: (S)-4-Amino-5-oxopentanoate => 5-Aminolevulinate. Reaction R02272. No gene is listed for this step.
Step 3: 5-Aminolevulinate => Porphobilinogen. Reaction R00036 (HEM2), as in step 2 of module M00868.
Step 4: Porphobilinogen => Hydroxymethylbilane. Reaction R00084 (E1B28_009819), as in step 3 of module M00868.
Step 5: Hydroxymethylbilane => Uroporphyrinogen III. Reaction R03165 (E1B28_013375), as in step 4 of module M00868.
Step 6: Uroporphyrinogen III => Coproporphyrinogen III. Reaction R03197 (E1B28_004078), as in step 5 of module M00868.
Step 7: Coproporphyrinogen III => Coproporphyrin III. Coproporphyrinogen III + 3 Oxygen <=> Coproporphyrin III + 3 Hydrogen peroxide (R04178, EC 1.3.3.15). Catalysed by protoporphyrinogen/coproporphyrinogen III oxidase: E1B28_005763.
Step 8: Coproporphyrin III => Fe-coproporphyrin III. Fe-coproporphyrin III + 2 H+ <=> Coproporphyrin III + Fe2+ (R11329, EC 4.99.1.9). Catalysed by protoporphyrin/coproporphyrin ferrochelatase: E1B28_000484.
Step 9: Fe-coproporphyrin III => Heme. Reaction R11522. No gene is listed for this step.

Ascorbate biosynthesis, animals, glucose-1P => ascorbate (module M00129, partly present)
Step 1: D-Glucose 1-phosphate => UDP-glucose. UTP + D-Glucose 1-phosphate <=> Diphosphate + UDP-glucose (R00289, EC 2.7.7.9). Catalysed by UTP--glucose-1-phosphate uridylyltransferase: E1B28_000618 (66069694).
Step 2: UDP-glucose => UDP-glucuronate. UDP-glucose + H2O + 2 NAD+ <=> UDP-glucuronate + 2 NADH + 2 H+ (R00286, EC 1.1.1.22). Catalysed by UDPglucose 6-dehydrogenase: E1B28_006430 (66075506).
Step 3: UDP-glucuronate => beta-D-Glucuronoside. Reaction R01383. No gene is listed for this step.
Step 4: beta-D-Glucuronoside => D-Glucuronate. Reaction R01478. No gene is listed for this step.
Step 5: D-Glucuronate => L-Gulonate. Reaction R01481. No gene is listed for this step.
Step 6: L-Gulonate => L-Gulono-1,4-lactone. L-Gulono-1,4-lactone + H2O <=> L-Gulonate (R02933, EC 3.1.1.17). Catalysed by gluconolactonase: E1B28_005959 (66075035), E1B28_010370 (66079446).
Step 7: L-Gulono-1,4-lactone => Ascorbate. L-Gulono-1,4-lactone + Oxygen <=> L-xylo-Hexulonolactone + Hydrogen peroxide (R03184, EC 1.1.3.8). Catalysed by L-gulonolactone oxidase: E1B28_013525 (66082600). Then: Ascorbate <=> L-xylo-Hexulonolactone (R00647). Non-enzymatic. Alternatively: L-Gulono-1,4-lactone + Oxygen <=> Ascorbate + Hydrogen peroxide (R10053, EC 1.1.3.8). Catalysed by L-gulonolactone oxidase: E1B28_013525.

Pantothenate biosynthesis, valine/L-aspartate => pantothenate (module M00119, partly present)
Step 1: L-Valine <=> 3-Methyl-2-oxobutanoic acid. L-Valine + 2-Oxoglutarate <=> 3-Methyl-2-oxobutanoic acid + L-Glutamate (R01214, EC 2.6.1.42). Catalysed by branched-chain amino acid aminotransferase: E1B28_000188 (66069264), E1B28_001280 (66070356).
Step 2: 3-Methyl-2-oxobutanoic acid => 2-Dehydropantoate. 5,10-Methylenetetrahydrofolate + 3-Methyl-2-oxobutanoic acid + H2O <=> Tetrahydrofolate + 2-Dehydropantoate (R01226, EC 2.1.2.11). Catalysed by 3-methyl-2-oxobutanoate hydroxymethyltransferase: E1B28_010256 (66079332).
Step 3: 2-Dehydropantoate => (R)-Pantoate. (R)-Pantoate + NADP+ <=> 2-Dehydropantoate + NADPH + H+ (R02472, EC 1.1.1.169). Catalysed by 2-dehydropantoate 2-reductase: E1B28_001458 (66070534), E1B28_006464 (66075540).
Step 4: New starting compound: L-Aspartate => beta-Alanine. Reaction R00489. No gene is listed for this step.
Step 5: (R)-Pantoate + beta-Alanine => Pantothenate. ATP + (R)-Pantoate + beta-Alanine <=> AMP + Diphosphate + Pantothenate (R02473, EC 6.3.2.1). Catalysed by pantoate--beta-alanine ligase: E1B28_007381 (66076457).

Coenzyme A biosynthesis, pantothenate => CoA (module M00120, partly present)
Step 1: Pantothenate => D-4'-Phosphopantothenate. ATP + Pantothenate <=> ADP + D-4'-Phosphopantothenate (R03018, EC 2.7.1.33). Catalysed by type II pantothenate kinase: E1B28_001589 (66070665).
Step 2: D-4'-Phosphopantothenate => (R)-4'-Phosphopantothenoyl-L-cysteine. ATP + D-4'-Phosphopantothenate + L-Cysteine <=> AMP + Diphosphate + (R)-4'-Phosphopantothenoyl-L-cysteine (R04230, EC 6.3.2.51). Catalysed by phosphopantothenate---cysteine ligase (ATP): E1B28_005680 (66074756).
Step 3: (R)-4'-Phosphopantothenoyl-L-cysteine => Pantetheine 4'-phosphate. (R)-4'-Phosphopantothenoyl-L-cysteine <=> Pantetheine 4'-phosphate + CO2 (R03269, EC 4.1.1.36). Catalysed by phosphopantothenoylcysteine decarboxylase: E1B28_012151 (66081226).
Step 4: Pantetheine 4'-phosphate => Dephospho-CoA. Reaction R03035. No gene is listed for this step.
Step 5: Dephospho-CoA => CoA. ATP + Dephospho-CoA <=> ADP + CoA (R00130, EC 2.7.1.24). Catalysed by dephospho-CoA kinase: E1B28_006512 (66075588).

Thiamine biosynthesis, pyridoxal-5P => TMP/thiamine/TPP (module M00898, partly present)
Step 1: Glycine + NAD+ => ADP-5-ethyl-4-methylthiazole-2-carboxylate. NAD+ + Glycine + [Protein]-L-cysteine <=> ADP-5-ethyl-4-methylthiazole-2-carboxylate + Nicotinamide + [Protein]-dehydroalanine + 3 H2O (R10685, EC 2.4.2.60). Catalysed by cysteine-dependent adenosine diphosphate thiazole synthase: E1B28_012388 (66081463).
Step 2: ADP-5-ethyl-4-methylthiazole-2-carboxylate => 2-(2-Carboxy-4-methylthiazol-5-yl)ethyl phosphate. Reaction R10711. No gene is listed for this step.
Step 3: New starting compound: Pyridoxal phosphate => 4-Amino-2-methyl-5-(phosphooxymethyl)pyrimidine. Reaction R10686. No gene is listed for this step.
Step 4: 4-Amino-2-methyl-5-(phosphooxymethyl)pyrimidine => 4-Amino-5-hydroxymethyl-2-methylpyrimidine diphosphate. ATP + 4-Amino-2-methyl-5-(phosphooxymethyl)pyrimidine <=> ADP + 4-Amino-5-hydroxymethyl-2-methylpyrimidine diphosphate (R04509, EC 2.7.4.7). Catalysed by hydroxymethylpyrimidine/phosphomethylpyrimidine kinase / thiaminase: E1B28_002337 (66071413).
Step 5: 4-Amino-5-hydroxymethyl-2-methylpyrimidine diphosphate + 2-(2-Carboxy-4-methylthiazol-5-yl)ethyl phosphate => Thiamin monophosphate. 4-Amino-5-hydroxymethyl-2-methylpyrimidine diphosphate + 2-(2-Carboxy-4-methylthiazol-5-yl)ethyl phosphate <=> Thiamin monophosphate + Diphosphate + CO2 (R10712, EC 2.5.1.3). Catalysed by thiamine-phosphate diphosphorylase / hydroxyethylthiazole kinase: E1B28_010130 (66079206).
Step 6: Thiamin monophosphate => Thiamine. Reaction R02135. No gene is listed for this step.
Step 7: Thiamine => Thiamin diphosphate. ATP + Thiamine <=> AMP + Thiamin diphosphate (R00619, EC 2.7.6.2). Catalysed by thiamine pyrophosphokinase: E1B28_001606 (66070682).

Biotin biosynthesis, pimeloyl-ACP/CoA => biotin (module M00123, partly present)
Step 1: Pimeloyl-[acyl-carrier protein] => 8-Amino-7-oxononanoate. Pimeloyl-[acyl-carrier protein] + L-Alanine <=> 8-Amino-7-oxononanoate + Acyl-carrier protein + CO2 (R10124, EC 2.3.1.47). Catalysed by 8-amino-7-oxononanoate synthase: E1B28_002572 (66071648), E1B28_013598 (66082673).
Step 2: New starting compound: Pimeloyl-CoA => 8-Amino-7-oxononanoate. Pimeloyl-CoA + L-Alanine <=> 8-Amino-7-oxononanoate + CoA + CO2 (R03210, EC 2.3.1.47). Catalysed by 8-amino-7-oxononanoate synthase: E1B28_002572, E1B28_013598.
Step 3: 8-Amino-7-oxononanoate => 7,8-Diaminononanoate. Reaction R03231. No gene is listed for this step.
Step 4: 7,8-Diaminononanoate => Dethiobiotin. Reaction R03182. No gene is listed for this step.
Step 5: Dethiobiotin => Biotin. Dethiobiotin + Sulfur donor + 2 S-Adenosyl-L-methionine + 2 e- + 2 H+ <=> Biotin + 2 L-Methionine + 2 5'-Deoxyadenosine (R01078, EC 2.8.1.6). Catalysed by biotin synthase: E1B28_001342 (66070418).

Glutathione biosynthesis, glutamate => glutathione (module M00118, partly present)
Step 1: L-Glutamate => gamma-L-Glutamyl-L-cysteine. ATP + L-Glutamate + L-Cysteine <=> ADP + Orthophosphate + gamma-L-Glutamyl-L-cysteine (R00894, EC 6.3.2.2). Catalysed by glutamate---cysteine ligase catalytic subunit: E1B28_000743 (66069819).
Step 2: gamma-L-Glutamyl-L-cysteine => Glutathione. ATP + gamma-L-Glutamyl-L-cysteine + Glycine <=> ADP + Orthophosphate + Glutathione (R00497, EC 6.3.2.3). Catalysed by glutathione synthase: E1B28_004775 (66073851).

Further reactions
  L-Glutamate => L-Glutamyl-tRNA(Glu). tRNA(Glu) + L-Glutamate + ATP <=> L-Glutamyl-tRNA(Glu) + Diphosphate + AMP (R05578, EC 6.1.1.17). Catalysed by glutamyl-tRNA synthetase: E1B28_009076 (66078152), E1B28_013321 (66082396).
  3-Ketoglutaryl-[acp] methyl ester => 3-Hydroxyglutaryl-[acp] methyl ester. 3-Ketoglutaryl-[acp] methyl ester + NADPH + H+ <=> 3-Hydroxyglutaryl-[acp] methyl ester + NADP+ (R10116, EC 1.1.1.100). Catalysed by 3-oxoacyl-[acyl-carrier protein] reductase: E1B28_000704 (66069780), E1B28_005894 (66074970), E1B28_009617 (66078693).
  3-Ketopimeloyl-[acp] methyl ester => 3-Hydroxypimeloyl-[acp] methyl ester. 3-Ketopimeloyl-[acp] methyl ester + NADPH + H+ <=> 3-Hydroxypimeloyl-[acp] methyl ester + NADP+ (R10120, EC 1.1.1.100). Catalysed by 3-oxoacyl-[acyl-carrier protein] reductase: E1B28_000704, E1B28_005894, E1B28_009617.
  D-Fructose 6-phosphate => D-Mannose 6-phosphate. D-Mannose 6-phosphate <=> D-Fructose 6-phosphate (R00772, EC 5.3.1.8). Catalysed by mannose-6-phosphate isomerase: E1B28_006371 (66075447).
  D-Mannose 6-phosphate <=> D-Mannose 1-phosphate (R01818, EC 5.4.2.8). Catalysed by phosphomannomutase: PMM1 (66076502).
  2-Oxo-3-hydroxy-4-phosphobutanoate <=> O-Phospho-4-hydroxy-L-threonine. O-Phospho-4-hydroxy-L-threonine + 2-Oxoglutarate <=> 2-Oxo-3-hydroxy-4-phosphobutanoate + L-Glutamate (R05085, EC 2.6.1.52). Catalysed by phosphoserine aminotransferase: E1B28_008736 (66077812).
  Pyridoxine phosphate => Pyridoxal phosphate. Pyridoxine phosphate + Oxygen <=> Hydrogen peroxide + Pyridoxal phosphate (R00278, EC 1.4.3.5). Catalysed by pyridoxamine 5'-phosphate oxidase: E1B28_001802 (66070878).
  Molybdopterin => Adenylated molybdopterin. ATP + Molybdopterin <=> Diphosphate + Adenylated molybdopterin (R09726, EC 2.7.7.75). Catalysed by gephyrin: E1B28_004801 (66073877).
  Adenylated molybdopterin => Molybdoenzyme molybdenum cofactor. Adenylated molybdopterin + Molybdate <=> Molybdoenzyme molybdenum cofactor + AMP + H2O (R09735, EC 2.10.1.1). Catalysed by gephyrin: E1B28_004801.
  3-Aminopropanal => beta-Alanine. 3-Aminopropanal + NAD+ + H2O <=> beta-Alanine + NADH + H+ (R00904, EC 1.2.1.3). Catalysed by aldehyde dehydrogenase (NAD+): E1B28_001181 (66070257), E1B28_002155 (66071231), E1B28_004448 (66073524), E1B28_005261 (66074337), E1B28_005280 (66074356), E1B28_005282 (66074358), E1B28_005629 (66074705), E1B28_006037 (66075113), E1B28_009454 (66078530), E1B28_010616 (66079692), E1B28_010618 (66079694), E1B28_013156 (66082231).
  [Lipoyl-carrier protein E2]-N6-octanoyl-L-lysine => Enzyme N6-(dihydrolipoyl)lysine. [Lipoyl-carrier protein E2]-N6-octanoyl-L-lysine + [Fe-S] cluster scaffold protein carrying a [4Fe-4S]2+ cluster + 2 S-Adenosyl-L-methionine + 2 Reduced [2Fe-2S] ferredoxin + 8 H+ <=> Enzyme N6-(dihydrolipoyl)lysine + [Fe-S] cluster scaffold protein + 2 Hydrogen sulfide + 4 Fe2+ + 2 L-Methionine + 2 5'-Deoxyadenosine + 2 Oxidized [2Fe-2S] ferredoxin (R12423, EC 2.8.1.8). Catalysed by lipoyl synthase: E1B28_001193.
  D-Ribose 5-phosphate + D-Glyceraldehyde 3-phosphate + L-Glutamine => Pyridoxal phosphate. D-Ribose 5-phosphate + D-Glyceraldehyde 3-phosphate + L-Glutamine <=> Pyridoxal phosphate + L-Glutamate + 3 H2O + Orthophosphate (R10089, EC 4.3.3.6). Catalysed by pyridoxal 5'-phosphate synthase pdxS subunit: SNZ1 (66071618); pyridoxal 5'-phosphate synthase pdxT subunit: E1B28_001739 (66070815).
  Chorismate => 4-Amino-4-deoxychorismate. Chorismate + L-Glutamine <=> 4-Amino-4-deoxychorismate + L-Glutamate (R01716, EC 2.6.1.85). Catalysed by para-aminobenzoate synthetase: E1B28_001434 (66070510).
  4-Amino-4-deoxychorismate => 4-Aminobenzoate. 4-Amino-4-deoxychorismate <=> 4-Aminobenzoate + Pyruvate (R05553, EC 4.1.3.38). Catalysed by 4-amino-4-deoxychorismate lyase: E1B28_001573 (66070649).
  Phylloquinone => Phylloquinol. Phylloquinone + NADH + H+ <=> Phylloquinol + NAD+ (R03816, EC 1.6.5.2). Catalysed by NAD(P)H dehydrogenase (quinone): PST2 (66071909).
  Heme => Heme O. Heme + H2O + trans,trans-Farnesyl diphosphate <=> Heme O + Diphosphate (R07411, EC 2.5.1.141). Catalysed by heme o synthase: E1B28_011341 (66080416).
  Heme O => Heme A. Heme O + H2O + 2 Acceptor <=> Heme A + 2 Reduced acceptor (R07412, EC 1.17.99.9). Catalysed by heme a synthase: E1B28_004601 (66073677).
  GTP => 7,8-Dihydroneopterin 3'-triphosphate. GTP + H2O <=> 7,8-Dihydroneopterin 3'-triphosphate + Formate (R00424, EC 3.5.4.16). Catalysed by GTP cyclohydrolase IA: E1B28_004612.
  4-Methyl-5-(2-phosphooxyethyl)thiazole + 4-Amino-5-hydroxymethyl-2-methylpyrimidine diphosphate => Thiamin monophosphate. 4-Amino-5-hydroxymethyl-2-methylpyrimidine diphosphate + 4-Methyl-5-(2-phosphooxyethyl)thiazole <=> Diphosphate + Thiamin monophosphate (R03223, EC 2.5.1.3). Catalysed by thiamine-phosphate diphosphorylase / hydroxyethylthiazole kinase: E1B28_010130.
  Menaquinone => Menaquinol. Menaquinone + H+ + NADH <=> Menaquinol + NAD+ (R02964, EC 1.6.5.2). Catalysed by NAD(P)H dehydrogenase (quinone): PST2.
  NAD+ => NADP+. ATP + NAD+ <=> ADP + NADP+ (R00104, EC 2.7.1.23). Catalysed by NAD+ kinase: E1B28_009943 (66079019).
  6-Hydroxymethyl-7,8-dihydropterin diphosphate => N-[(7,8-Dihydropterin-6-yl)methyl]-4-(beta-D-ribofuranosyl)aniline 5'-phosphate. 6-Hydroxymethyl-7,8-dihydropterin diphosphate + 4-(beta-D-Ribofuranosyl)aniline 5'-phosphate <=> N-[(7,8-Dihydropterin-6-yl)methyl]-4-(beta-D-ribofuranosyl)aniline 5'-phosphate + Diphosphate (R10339, EC 2.5.1.105). Catalysed by 7,8-dihydropterin-6-yl-methyl-4-(beta-D-ribofuranosyl)aminobenzene 5'-phosphate synthase: E1B28_000561 (66069637).
  Dihydrofolate <=> Folate. Dihydrofolate + NAD+ <=> Folate + NADH + H+ (R02235, EC 1.5.1.3). Catalysed by dihydrofolate reductase: E1B28_001055.
  Folate => Tetrahydrofolate. Tetrahydrofolate + 2 NAD+ <=> Folate + 2 NADH + 2 H+ (R00937, EC 1.5.1.3). Catalysed by dihydrofolate reductase: E1B28_001055.
  Tetrahydrofolate <=> THF-L-glutamate. ATP + Tetrahydrofolate + L-Glutamate <=> ADP + Orthophosphate + THF-L-glutamate (R00942, EC 6.3.2.17). Catalysed by folylpolyglutamate synthase: E1B28_004202.
  Folate => Tetrahydrofolate. Tetrahydrofolate + 2 NADP+ <=> Folate + 2 NADPH + 2 H+ (R00940, EC 1.5.1.3). Catalysed by dihydrofolate reductase: E1B28_001055.
  Dihydrofolate <=> Folate. Dihydrofolate + NADP+ <=> Folate + NADPH + H+ (R02236, EC 1.5.1.3). Catalysed by dihydrofolate reductase: E1B28_001055.
  Thiamine => 5-(2-Hydroxyethyl)-4-methylthiazole + 4-Amino-5-hydroxymethyl-2-methylpyrimidine. Thiamine + H2O <=> 4-Amino-5-hydroxymethyl-2-methylpyrimidine + 5-(2-Hydroxyethyl)-4-methylthiazole + H+ (R02133, EC 3.5.99.2). Catalysed by hydroxymethylpyrimidine/phosphomethylpyrimidine kinase / thiaminase: E1B28_002337.
  4-Amino-5-hydroxymethyl-2-methylpyrimidine => 4-Amino-2-methyl-5-(phosphooxymethyl)pyrimidine. ATP + 4-Amino-5-hydroxymethyl-2-methylpyrimidine <=> ADP + 4-Amino-2-methyl-5-(phosphooxymethyl)pyrimidine (R03471, EC 2.7.1.49). Catalysed by hydroxymethylpyrimidine/phosphomethylpyrimidine kinase / thiaminase: E1B28_002337.
  5-(2-Hydroxyethyl)-4-methylthiazole => 4-Methyl-5-(2-phosphooxyethyl)thiazole. ATP + 5-(2-Hydroxyethyl)-4-methylthiazole <=> ADP + 4-Methyl-5-(2-phosphooxyethyl)thiazole (R04448, EC 2.7.1.50). Catalysed by thiamine-phosphate diphosphorylase / hydroxyethylthiazole kinase: E1B28_010130.
  Enzyme N6-(dihydrolipoyl)lysine <=> Enzyme N6-(lipoyl)lysine. Enzyme N6-(dihydrolipoyl)lysine + NAD+ <=> Enzyme N6-(lipoyl)lysine + NADH + H+ (R07618, EC 1.8.1.4). Catalysed by dihydrolipoyl dehydrogenase: LPD1 (66075104).
  Pyridoxal <=> Pyridoxal phosphate. Pyridoxal phosphate + H2O <=> Pyridoxal + Orthophosphate (R00173, EC 3.1.3.74). Catalysed by pyridoxal phosphate phosphatase PHOSPHO2: E1B28_000655 (66069731).
  Pyridoxal <=> Pyridoxal phosphate. ATP + Pyridoxal <=> ADP + Pyridoxal phosphate (R00174, EC 2.7.1.35). Catalysed by pyridoxine kinase: E1B28_005547 (66074623).
  L-Methionine => S-Adenosyl-L-methionine. Orthophosphate + Diphosphate + S-Adenosyl-L-methionine <=> ATP + L-Methionine + H2O (R00177, EC 2.5.1.6). Catalysed by S-adenosylmethionine synthetase: E1B28_005566 (66074642), ETH1 (66078024).
  Nicotinate => Nicotinate D-ribonucleotide. Nicotinate D-ribonucleotide + Diphosphate + ADP + Orthophosphate <=> Nicotinate + 5-Phospho-alpha-D-ribose 1-diphosphate + ATP + H2O + H+ (R01724, EC 6.3.4.21). Catalysed by nicotinate phosphoribosyltransferase: E1B28_011343 (66080418).
  Pyridoxine <=> Pyridoxine phosphate. ATP + Pyridoxine <=> ADP + Pyridoxine phosphate (R01909, EC 2.7.1.35). Catalysed by pyridoxine kinase: E1B28_005547.
  Pyridoxine <=> Pyridoxine phosphate. Pyridoxine + Orthophosphate <=> Pyridoxine phosphate + H2O (R01911, EC 3.1.3.74). Catalysed by pyridoxal phosphate phosphatase PHOSPHO2: E1B28_000655.
  L-Cysteine => [Enzyme]-S-sulfanylcysteine. [Enzyme]-cysteine + L-Cysteine <=> [Enzyme]-S-sulfanylcysteine + L-Alanine (R07460, EC 2.8.1.7). Catalysed by cysteine desulfurase: E1B28_009199 (66078275).
  Octanoic acid => [Lipoyl-carrier protein E2]-N6-octanoyl-L-lysine. ATP + Octanoic acid + Lipoyl-carrier protein E2 <=> [Lipoyl-carrier protein E2]-N6-octanoyl-L-lysine + AMP + Diphosphate (R12429, EC 6.3.1.20). Catalysed by lipoate---protein ligase: E1B28_004821 (66073897).
  7,8-Dihydrobiopterin => Tetrahydrobiopterin. Tetrahydrobiopterin + NADP+ <=> 7,8-Dihydrobiopterin + NADPH + H+ (R11765, EC 1.5.1.3). Catalysed by dihydrofolate reductase: E1B28_001055.
  THF-polyglutamate <=> THF-polyglutamate. ATP + THF-polyglutamate(n) + L-Glutamate <=> ADP + Orthophosphate + THF-polyglutamate(n+1) (R04241, EC 6.3.2.17). Catalysed by folylpolyglutamate synthase: E1B28_004202.

Modules complete in this genome
  Ubiquinone biosynthesis, eukaryotes, 4-hydroxybenzoate + polyprenyl-PP => ubiquinone (M00128)
  Adenine ribonucleotide biosynthesis, IMP => ADP,ATP (M00049)
  De novo pyrimidine biosynthesis, glutamine (+ PRPP) => UMP (M00051)
  Pyrimidine ribonucleotide biosynthesis, UMP => UDP/UTP,CDP/CTP (M00052)
  C1-unit interconversion, eukaryotes (M00141)
  Heme biosynthesis, animals and fungi, glycine => heme (M00868)
  Lipoic acid biosynthesis, eukaryotes, octanoyl-ACP => dihydrolipoyl-H (M00882)
  Pyridoxal phosphate biosynthesis, R5P + glyceraldehyde-3P + glutamine => pyridoxal-P (M00916)
